Citrobacter sp. 30_2 (cgj-tang/MAMBO_MCMC_run): Cell Envelope Biosynthesis
Organism: Citrobacter sp.
54 reactions and 31 genes.
The model file names no subsystems; reactions are grouped by the subsystem or pathway that their identifiers have in BiGG, VMH, KEGG or MetaCyc, so a group may be only a fragment of its pathway.

1. 3-oxoacyl-[acyl-carrier-protein] reductase (n-C4:0) (3OAR40), EC 1.1.1.100
   Acetoacetyl-ACP + H+ + NADPH <=> (3R)-3-Hydroxyacyl-[acyl-carrier protein] + NADP+  (cytosol)
   Genes: 0000000.0.peg.1229 or 0000000.0.peg.1698 or 0000000.0.peg.817

2. 3-hydroxyacyl-[acyl-carrier-protein] dehydratase (n-C4:0) (3HAD40), EC 4.2.1.59
   (3R)-3-Hydroxyacyl-[acyl-carrier protein] => But-2-enoyl-[acyl-carrier protein] + H2O  (cytosol)
   Genes: 0000000.0.peg.1583 or 0000000.0.peg.3497

3. enoyl-[acyl-carrier-protein] reductase (NADH) (n-C4:0) (EAR40x), EC 1.3.1.9
   But-2-enoyl-[acyl-carrier protein] + H+ + NADH => Butyryl-ACP (n-C4:0ACP) + NAD+  (cytosol)
   Genes: 0000000.0.peg.2370

4. 3-oxoacyl-[acyl-carrier-protein] synthase (n-C6:0) (3OAS60), EC 2.3.1.41
   Butyryl-ACP (n-C4:0ACP) + H+ + Malonyl-[acyl-carrier protein] => 3-Oxohexanoyl-[acyl-carrier protein] + acyl carrier protein + CO2  (cytosol)
   Genes: (0000000.0.peg.1696 and 0000000.0.peg.1700) or 0000000.0.peg.750

5. 3-oxoacyl-[acyl-carrier-protein] reductase (n-C6:0) (3OAR60), EC 1.1.1.100
   3-Oxohexanoyl-[acyl-carrier protein] + H+ + NADPH <=> (R)-3-Hydroxyhexanoyl-[acyl-carrier protein] + NADP+  (cytosol)
   Genes: 0000000.0.peg.1229 or 0000000.0.peg.1698 or 0000000.0.peg.817

6. 3-hydroxyacyl-[acyl-carrier-protein] dehydratase (n-C6:0) (3HAD60), EC 4.2.1.59
   (R)-3-Hydroxyhexanoyl-[acyl-carrier protein] => H2O + trans-Hex-2-enoyl-[acyl-carrier protein]  (cytosol)
   Genes: 0000000.0.peg.1583 or 0000000.0.peg.3497

7. enoyl-[acyl-carrier-protein] reductase (NADH) (n-C6:0) (EAR60x), EC 1.3.1.9
   H+ + NADH + trans-Hex-2-enoyl-[acyl-carrier protein] => Hexanoyl-ACP (n-C6:0ACP) + NAD+  (cytosol)
   Genes: 0000000.0.peg.2370

8. 3-oxoacyl-[acyl-carrier-protein] synthase (n-C8:0) (3OAS80), EC 2.3.1.41
   H+ + Hexanoyl-ACP (n-C6:0ACP) + Malonyl-[acyl-carrier protein] => 3-Oxooctanoyl-[acyl-carrier protein] + acyl carrier protein + CO2  (cytosol)
   Genes: (0000000.0.peg.1696 and 0000000.0.peg.1700) or 0000000.0.peg.750

9. 3-oxoacyl-[acyl-carrier-protein] reductase (n-C8:0) (3OAR80), EC 1.1.1.100
   3-Oxooctanoyl-[acyl-carrier protein] + H+ + NADPH <=> (R)-3-Hydroxyoctanoyl-[acyl-carrier protein] + NADP+  (cytosol)
   Genes: 0000000.0.peg.1229 or 0000000.0.peg.1698 or 0000000.0.peg.817

10. 3-hydroxyacyl-[acyl-carrier-protein] dehydratase (n-C8:0) (3HAD80), EC 4.2.1.59
   (R)-3-Hydroxyoctanoyl-[acyl-carrier protein] => H2O + trans-Oct-2-enoyl-[acyl-carrier protein]  (cytosol)
   Genes: 0000000.0.peg.1583 or 0000000.0.peg.3497

11. enoyl-[acyl-carrier-protein] reductase (NADH) (n-C8:0) (EAR80x), EC 1.3.1.9
   H+ + NADH + trans-Oct-2-enoyl-[acyl-carrier protein] => NAD+ + Octanoyl-ACP (n-C8:0ACP)  (cytosol)
   Genes: 0000000.0.peg.2370

12. 3-oxoacyl-[acyl-carrier-protein] synthase (n-C10:0) (3OAS100), EC 2.3.1.41
   H+ + Malonyl-[acyl-carrier protein] + Octanoyl-ACP (n-C8:0ACP) => 3-Oxodecanoyl-[acyl-carrier protein] + acyl carrier protein + CO2  (cytosol)
   Genes: (0000000.0.peg.1696 and 0000000.0.peg.1700) or 0000000.0.peg.750

13. 3-oxoacyl-[acyl-carrier-protein] reductase (n-C10:0) (3OAR100), EC 1.1.1.100
   3-Oxodecanoyl-[acyl-carrier protein] + H+ + NADPH <=> (R)-3-Hydroxydecanoyl-[acyl-carrier protein] + NADP+  (cytosol)
   Genes: 0000000.0.peg.1229 or 0000000.0.peg.1698 or 0000000.0.peg.817

14. 3-hydroxyacyl-[acyl-carrier-protein] dehydratase (n-C10:0) (3HAD100), EC 4.2.1.59
   (R)-3-Hydroxydecanoyl-[acyl-carrier protein] => H2O + trans-Dec-2-enoyl-[acyl-carrier protein]  (cytosol)
   Genes: 0000000.0.peg.1583 or 0000000.0.peg.3497

15. enoyl-[acyl-carrier-protein] reductase (NADH) (n-C10:0) (EAR100x), EC 1.3.1.9
   H+ + NADH + trans-Dec-2-enoyl-[acyl-carrier protein] => Decanoyl-ACP (n-C10:0ACP) + NAD+  (cytosol)
   Genes: 0000000.0.peg.2370

16. 3-oxoacyl-[acyl-carrier-protein] synthase (n-C12:0) (3OAS120), EC 2.3.1.41
   Decanoyl-ACP (n-C10:0ACP) + H+ + Malonyl-[acyl-carrier protein] => 3-Oxododecanoyl-[acyl-carrier protein] + acyl carrier protein + CO2  (cytosol)
   Genes: (0000000.0.peg.1696 and 0000000.0.peg.1700) or 0000000.0.peg.750

17. 3-oxoacyl-[acyl-carrier-protein] reductase (n-C12:0) (3OAR120), EC 1.1.1.100
   3-Oxododecanoyl-[acyl-carrier protein] + H+ + NADPH <=> (R)-3-Hydroxydodecanoyl-[acyl-carrier protein] + NADP+  (cytosol)
   Genes: 0000000.0.peg.1229 or 0000000.0.peg.1698 or 0000000.0.peg.817

18. 3-hydroxyacyl-[acyl-carrier-protein] dehydratase (n-C12:0) (3HAD120), EC 4.2.1.59
   (R)-3-Hydroxydodecanoyl-[acyl-carrier protein] => H2O + trans-Dodec-2-enoyl-[acyl-carrier protein]  (cytosol)
   Genes: 0000000.0.peg.1583 or 0000000.0.peg.3497

19. enoyl-[acyl-carrier-protein] reductase (NADH) (n-C12:0) (EAR120x), EC 1.3.1.9
   H+ + NADH + trans-Dodec-2-enoyl-[acyl-carrier protein] => Dodecanoyl-ACP (n-C12:0ACP) + NAD+  (cytosol)
   Genes: 0000000.0.peg.2370

20. 3-oxoacyl-[acyl-carrier-protein] synthase (n-C14:0) (3OAS140), EC 2.3.1.41
   Dodecanoyl-ACP (n-C12:0ACP) + H+ + Malonyl-[acyl-carrier protein] => 3-Oxotetradecanoyl-[acyl-carrier protein] + acyl carrier protein + CO2  (cytosol)
   Genes: (0000000.0.peg.1696 and 0000000.0.peg.1700) or 0000000.0.peg.750

21. 3-oxoacyl-[acyl-carrier-protein] reductase (n-C14:0) (3OAR140), EC 1.1.1.100
   3-Oxotetradecanoyl-[acyl-carrier protein] + H+ + NADPH <=> (R)-3-Hydroxytetradecanoyl-[acyl-carrier protein] + NADP+  (cytosol)
   Genes: 0000000.0.peg.1229 or 0000000.0.peg.1698 or 0000000.0.peg.817

22. 3-hydroxyacyl-[acyl-carrier-protein] dehydratase (n-C14:0) (3HAD140), EC 4.2.1.59
   (R)-3-Hydroxytetradecanoyl-[acyl-carrier protein] => H2O + trans-Tetradec-2-enoyl-[acyl-carrier protein]  (cytosol)
   Genes: 0000000.0.peg.1583 or 0000000.0.peg.3497

23. enoyl-[acyl-carrier-protein] reductase (NADH) (n-C14:0) (EAR140x), EC 1.3.1.9
   H+ + NADH + trans-Tetradec-2-enoyl-[acyl-carrier protein] => Myristoyl-ACP (n-C14:0ACP) + NAD+  (cytosol)
   Genes: 0000000.0.peg.2370

24. 3-oxoacyl-[acyl-carrier-protein] synthase (n-C16:0) (3OAS160), EC 2.3.1.41
   H+ + Malonyl-[acyl-carrier protein] + Myristoyl-ACP (n-C14:0ACP) => 3-Oxohexadecanoyl-[acyl-carrier protein] + acyl carrier protein + CO2  (cytosol)
   Genes: (0000000.0.peg.1696 and 0000000.0.peg.1700) or 0000000.0.peg.750

25. 3-oxoacyl-[acyl-carrier-protein] reductase (n-C16:0) (3OAR160), EC 1.1.1.100
   3-Oxohexadecanoyl-[acyl-carrier protein] + H+ + NADPH <=> R-3-hydroxypalmitoyl-[acyl-carrier protein] + NADP+  (cytosol)
   Genes: 0000000.0.peg.1229 or 0000000.0.peg.1698 or 0000000.0.peg.817

26. 3-hydroxyacyl-[acyl-carrier-protein] dehydratase (n-C16:0) (3HAD160), EC 4.2.1.59
   R-3-hydroxypalmitoyl-[acyl-carrier protein] => H2O + trans-Hexadec-2-enoyl-[acyl-carrier protein]  (cytosol)
   Genes: 0000000.0.peg.1583 or 0000000.0.peg.3497

27. enoyl-[acyl-carrier-protein] reductase (NADH) (n-C16:0) (EAR160x), EC 1.3.1.9
   H+ + NADH + trans-Hexadec-2-enoyl-[acyl-carrier protein] => NAD+ + Palmitoyl-ACP (n-C16:0ACP)  (cytosol)
   Genes: 0000000.0.peg.2370

28. 3-oxoacyl-[acyl-carrier-protein] synthase (n-C18:0) (3OAS180), EC 2.3.1.41
   H+ + Malonyl-[acyl-carrier protein] + Palmitoyl-ACP (n-C16:0ACP) => 3-Oxooctadecanoyl-[acyl-carrier protein] + acyl carrier protein + CO2  (cytosol)
   Genes: 0000000.0.peg.1696 and 0000000.0.peg.1700

29. 3-oxoacyl-[acyl-carrier-protein] reductase (n-C18:0) (3OAR180), EC 1.1.1.100
   3-Oxooctadecanoyl-[acyl-carrier protein] + H+ + NADPH <=> (R)-3-Hydroxyoctadecanoyl-[acyl-carrier protein] + NADP+  (cytosol)
   Genes: 0000000.0.peg.1229 or 0000000.0.peg.1698 or 0000000.0.peg.817

30. 3-hydroxyacyl-[acyl-carrier-protein] dehydratase (n-C18:0) (3HAD180), EC 4.2.1.59
   (R)-3-Hydroxyoctadecanoyl-[acyl-carrier protein] => H2O + trans-octadec-2-enoyl-[acyl-carrier protein]  (cytosol)
   Genes: 0000000.0.peg.3497

31. enoyl-[acyl-carrier-protein] reductase (NADH) (n-C18:0) (EAR180x), EC 1.3.1.9
   H+ + NADH + trans-octadec-2-enoyl-[acyl-carrier protein] => NAD+ + Octadecanoyl-ACP (n-C18:0ACP)  (cytosol)
   Genes: 0000000.0.peg.2370

32. acyl-[acyl-carrier-protein] synthetase  (n-C12:0) (AACPS7), EC 6.2.1.20
   acyl carrier protein + ATP + laurate => AMP + Dodecanoyl-ACP (n-C12:0ACP) + Diphosphate  (cytosol)

33. Ethanolamine ammonia-lyase (ETHAAL), EC 4.3.1.7
   etha => acetaldehyde + Ammonium  (cytosol)
   Genes: 0000000.0.peg.827 and 0000000.0.peg.828

34. glucosamine-1-phosphate N-acetyltransferase (G1PACT), EC 2.3.1.157
   Acetyl-CoA + D-Glucosamine 1-phosphate => N-Acetyl-D-glucosamine 1-phosphate + CoA + H+  (cytosol)
   Genes: 469595.3.peg.3950

35. UDP-N-acetylglucosamine diphosphorylase (UAGDP), EC 2.7.7.23
   N-Acetyl-D-glucosamine 1-phosphate + H+ + UTP => Diphosphate + UDP-N-acetyl-alpha-D-glucosamine(2-)  (cytosol)
   Genes: 469595.3.peg.3950

36. UDP-N-acetylglucosamine:undecaprenylphosphate N-acetylglucosamine -1-phosphate transferase (ACGAMT), EC 2.7.8.33
   UDP-N-acetyl-alpha-D-glucosamine(2-) + Undecaprenyl phosphate => UMP + Undecaprenyl diphospho N-acetyl-glucosamine  (cytosol)
   Genes: 0000000.0.peg.4618

37. UDP-N-acetylglucosamine 2-epimerase (UAG2E), EC 5.1.3.14
   UDP-N-acetyl-alpha-D-glucosamine(2-) <=> UDP-N-acetyl-D-mannosamine  (cytosol)
   Genes: 0000000.0.peg.4620

38. UDP-N-acetylglucosamine-N-acetylmuramyl-(pentapeptide)pyrophosphoryl-undecaprenol N-acetylglucosamine transferase (UAGPT3), EC 2.4.1.227
   UDP-N-acetyl-alpha-D-glucosamine(2-) + Undecaprenyl-diphospho-N-acetylmuramoyl-L-alanyl-D-glutamyl-meso-2,6-diaminopimeloyl-D-alanyl-D-alanine => H+ + Undecaprenyl-diphospho-N-acetylmuramoyl-(N-acetylglucosamine)-L-ala-D-glu-meso-2,6-diaminopimeloyl-D-ala-D-ala + UDP  (cytosol)
   Genes: 0000000.0.peg.3401

39. glucose-1-phosphate thymidylyltransferase (G1PTT), EC 2.7.7.24
   dTTP + D-Glucose 1-phosphate + H+ => dTDP-glucose(2-) + Diphosphate  (cytosol)
   Genes: 0000000.0.peg.481

40. dTDPglucose 4,6-dehydratase (TDPGDH), EC 4.2.1.46
   dTDP-glucose(2-) => dTDP-4-dehydro-6-deoxy-alpha-D-glucose(2-) + H2O  (cytosol)
   Genes: 0000000.0.peg.482

41. glutamine-fructose-6-phosphate transaminase (GF6PTA), EC 2.6.1.16
   D-Fructose 6-phosphate + L-glutamine => D-Glucosamine 6-phosphate + L-glutamate(1-)  (cytosol)
   Genes: 469595.3.peg.3949

42. phosphoglucosamine mutase (PGAMT), EC 5.4.2.10
   D-Glucosamine 1-phosphate <=> D-Glucosamine 6-phosphate  (cytosol)
   Genes: 469595.3.peg.2979

43. glutamate racemase (GLUR), EC 5.1.1.3
   D-Glutamate <=> L-glutamate(1-)  (cytosol)
   Genes: 469595.3.peg.4600

44. mannose-1-phosphate guanylyltransferase (GDP) (MAN1PT2), EC 2.7.7.22
   GDP + H+ + D-Mannose 1-phosphate => GDP-alpha-D-mannose(2-) + phosphate  (cytosol)
   Genes: 0000000.0.peg.491

45. GDP-D-mannose dehydratase (GMAND), EC 4.2.1.47
   GDP-alpha-D-mannose(2-) => GDP-4-dehydro-6-deoxy-alpha-D-mannose(2-) + H2O  (cytosol)
   Genes: 0000000.0.peg.495

46. myo-inositol 1-phosphatase (MI1PP), EC 3.1.3.25
   H2O + 1D-myo-inositol 1-phosphate(2-) => myo-inositol + phosphate  (cytosol)
   Genes: 0000000.0.peg.908

47. dTDP-4-amino-4,6-dideoxy-D-glucose acetyltransferase (TDPADGAT), EC 2.3.1.210
   Acetyl-CoA + dTDP-4-amino-4,6-dideoxy-D-galactose => CoA + dTDP-4-acetamido-4,6-dideoxy-D-galactose + H+  (cytosol)
   Genes: 0000000.0.peg.4622

48. UDP-N-acetylenolpyruvoylglucosamine reductase (UAPGR), EC 1.1.1.158
   H+ + NADPH + UDP-N-acetyl-3-O-(1-carboxyvinyl)-D-glucosamine => NADP+ + UDP-N-acetylmuramate  (cytosol)
   Genes: 0000000.0.peg.4711

49. UDP-N-acetylmuramoyl-L-alanine synthetase (UAMAS), EC 6.3.2.8
   L-alanine + ATP + UDP-N-acetylmuramate => ADP + H+ + phosphate + UDP-N-acetylmuramoyl-L-alanine  (cytosol)
   Genes: 0000000.0.peg.3402

50. UDP-N-acetylmuramoyl-L-alanyl-D-glutamate synthetase (UAMAGS), EC 6.3.2.9
   ATP + D-Glutamate + UDP-N-acetylmuramoyl-L-alanine => ADP + H+ + phosphate + UDP-N-acetylmuramoyl-L-alanyl-D-glutamate  (cytosol)
   Genes: 0000000.0.peg.3399

51. UDP-N-acetylmuramoyl-L-alanyl-D-glutamyl-meso-2,6-diaminopimelate synthetase (UAAGDS), EC 6.3.2.13
   meso-2,6-Diaminoheptanedioate + ATP + UDP-N-acetylmuramoyl-L-alanyl-D-glutamate => ADP + H+ + phosphate + UDP-N-acetylmuramoyl-L-alanyl-D-gamma-glutamyl-meso-2,6-diaminopimelate  (cytosol)
   Genes: 0000000.0.peg.3396

52. UDP-N-acetylmuramoyl-L-alanyl-D-glutamyl-meso-2,6-diaminopimeloyl-D-alanyl-D-alanine synthetase (UGMDDS), EC 6.3.2.15
   D-Alanyl-D-alanine + ATP + UDP-N-acetylmuramoyl-L-alanyl-D-gamma-glutamyl-meso-2,6-diaminopimelate => ADP + H+ + phosphate + UDP-N-acetylmuramoyl-L-alanyl-D-glutamyl-meso-2,6-diaminopimeloyl-D-alanyl-D-alanine  (cytosol)
   Genes: 0000000.0.peg.3397

53. phospho-N-acetylmuramoyl-pentapeptide-transferase (meso-2,6-diaminopimelate) (PAPPT3), EC 2.7.8.13
   Undecaprenyl phosphate + UDP-N-acetylmuramoyl-L-alanyl-D-glutamyl-meso-2,6-diaminopimeloyl-D-alanyl-D-alanine => Undecaprenyl-diphospho-N-acetylmuramoyl-L-alanyl-D-glutamyl-meso-2,6-diaminopimeloyl-D-alanyl-D-alanine + UMP  (cytosol)
   Genes: 0000000.0.peg.3398

54. undecaprenyl-diphosphatase (UDCPDP), EC 3.6.1.27
   H2O + Undecaprenyl diphosphate => H+ + phosphate + Undecaprenyl phosphate  (cytosol)
   Genes: 0000000.0.peg.2860